One subsystem of AGORA2 Escherichia coli O26 H11 str CFSAN001629, a genome-scale metabolic model of Escherichia coli O26 H11 str CFSAN001629, version 2.01: 3 reactions and 6 genes.

- 2 H+ + 2 superoxide => Hydrogen peroxide + O2 in the cytosol. Superoxide Dismutase (EC 1.15.1.1), encoded by CFSAN001629_RS03215 or CFSAN001629_RS09005 or CFSAN001629_RS08955.
- Hydrogen peroxide + Reduced thioredoxin => 2 H2O + Oxidized thioredoxin in the cytosol. hydrogen peroxide reductase (thioredoxin) (EC 1.11.1.7), encoded by CFSAN001629_RS26730.
- 2 Hydrogen peroxide => 2 H2O + O2 in the cytosol. Hydrogen-Peroxide:Hydrogen-Peroxide Oxidoreductase Ec:1.11.1.6, encoded by CFSAN001629_RS10140 or CFSAN001629_RS09375.

Subsystem: ROS detoxification